One subsystem of Burkholderiales bacterium 1_1_47 (cgj-tang/MAMBO_MCMC_run), a genome-scale metabolic model of Burkholderiales bacterium: 7 reactions and 6 genes.
The model file names no subsystems; reactions are grouped by the subsystem or pathway that their identifiers have in BiGG, VMH, KEGG or MetaCyc, so a group may be only a fragment of its pathway.

reaction | equation | compartment | EC | gene rule | PMID
Sedoheptulose 1,7-bisphosphate D-glyceraldehyde-3-phosphate-lyase | Sedoheptulose 1,7-bisphosphate <=> Dihydroxyacetone phosphate + D-Erythrose 4-phosphate | cytosol | 4.1.2.13 | 0000000.0.peg.1259 [g179] | -
transaldolase | Glyceraldehyde 3-phosphate + Sedoheptulose 7-phosphate <=> D-Erythrose 4-phosphate + D-Fructose 6-phosphate | cytosol | 2.2.1.2 | 469610.4.peg.374 [g449] | -
transketolase | D-Erythrose 4-phosphate + D-xylulose 5-phosphate(2-) <=> D-Fructose 6-phosphate + Glyceraldehyde 3-phosphate | cytosol | 2.2.1.1 | 469610.4.peg.1207 [g470] | -
transketolase | alpha-D-Ribose 5-phosphate + D-xylulose 5-phosphate(2-) <=> Glyceraldehyde 3-phosphate + Sedoheptulose 7-phosphate | cytosol | 2.2.1.1 | 469610.4.peg.1207 [g470] | -
alpha-D-Glucose 6-phosphate ketol-isomerase | D-Glucose 6-phosphate <=> beta-D-glucose 6-phosphate | cytosol | 5.3.1.9 | 0000000.0.peg.1386 [g240] | -
ribose-5-phosphate isomerase | alpha-D-Ribose 5-phosphate <=> D-ribulose 5-phosphate(2-) | cytosol | 5.3.1.6 | 469610.4.peg.2101 [g436] | -
ribulose 5-phosphate 3-epimerase | D-ribulose 5-phosphate(2-) <=> D-xylulose 5-phosphate(2-) | cytosol | 5.1.3.1 | 0000000.0.peg.45 [g435] | -

Subsystem: Pentose phosphate pathway